Folate biosynthesis - Cellvibrio sp. KY-YJ-3
KEGG pathway cek00790
Organism: Cellvibrio sp. KY-YJ-3 (Prokaryotes > Bacteria > other Gammaproteobacteria > Cellvibrio)
Genes are placed on KEGG's reference pathway by orthology. The organism may not use every step.
Class: Metabolism > Metabolism of cofactors and vitamins

Tetrahydrofolate biosynthesis, GTP => THF (module M00126, complete in this genome):
1. GTP => Formamidopyrimidine nucleoside triphosphate. GTP + H2O <=> Formamidopyrimidine nucleoside triphosphate (R00428, EC 3.5.4.16). Catalysed by GTP cyclohydrolase IA: folE (D0B88_13730).
2. Formamidopyrimidine nucleoside triphosphate => 2,5-Diaminopyrimidine nucleoside triphosphate. Formamidopyrimidine nucleoside triphosphate + H2O <=> 2,5-Diaminopyrimidine nucleoside triphosphate + Formate (R05046, EC 3.5.4.16). Catalysed by GTP cyclohydrolase IA: folE.
3. 2,5-Diaminopyrimidine nucleoside triphosphate <=> 2,5-Diamino-6-(5'-triphosphoryl-3',4'-trihydroxy-2'-oxopentyl)-amino-4-oxopyrimidine (R05048, EC 3.5.4.16). Catalysed by GTP cyclohydrolase IA: folE.
4. 2,5-Diamino-6-(5'-triphosphoryl-3',4'-trihydroxy-2'-oxopentyl)-amino-4-oxopyrimidine => 7,8-Dihydroneopterin 3'-triphosphate. 7,8-Dihydroneopterin 3'-triphosphate + H2O <=> 2,5-Diamino-6-(5'-triphosphoryl-3',4'-trihydroxy-2'-oxopentyl)-amino-4-oxopyrimidine (R04639, EC 3.5.4.16). Catalysed by GTP cyclohydrolase IA: folE.
5. 7,8-Dihydroneopterin 3'-triphosphate => Dihydroneopterin phosphate. Reaction R04638. No gene is listed for this step.
6. Dihydroneopterin phosphate => 7,8-Dihydroneopterin. Reaction R04621. No gene is listed for this step.
* Alternative to steps 5-6: 7,8-Dihydroneopterin 3'-triphosphate => 7,8-Dihydroneopterin. 7,8-Dihydroneopterin 3'-triphosphate + 3 H2O <=> 7,8-Dihydroneopterin + 3 Orthophosphate (R04620, EC 3.1.3.1). Catalysed by alkaline phosphatase: D0B88_07965; alkaline phosphatase D: D0B88_11580.
7. 7,8-Dihydroneopterin => 6-(Hydroxymethyl)-7,8-dihydropterin. 7,8-Dihydroneopterin <=> Glycolaldehyde + 6-(Hydroxymethyl)-7,8-dihydropterin (R03504, EC 4.1.2.25). Catalysed by 7,8-dihydroneopterin aldolase/epimerase/oxygenase: folB (D0B88_19085).
8. 6-(Hydroxymethyl)-7,8-dihydropterin => 6-Hydroxymethyl-7,8-dihydropterin diphosphate. ATP + 6-(Hydroxymethyl)-7,8-dihydropterin <=> AMP + 6-Hydroxymethyl-7,8-dihydropterin diphosphate (R03503, EC 2.7.6.3). Catalysed by 2-amino-4-hydroxy-6-hydroxymethyldihydropteridine diphosphokinase: folK (D0B88_06345), folK (D0B88_19080).
9. From the product of step 7: 6-(Hydroxymethyl)-7,8-dihydropterin => Dihydropteroate. 6-(Hydroxymethyl)-7,8-dihydropterin + 4-Aminobenzoate <=> Dihydropteroate + H2O (R03066, EC 2.5.1.15). Catalysed by dihydropteroate synthase: folP (D0B88_17155).
10. From the product of step 8: 6-Hydroxymethyl-7,8-dihydropterin diphosphate => Dihydropteroate. 6-Hydroxymethyl-7,8-dihydropterin diphosphate + 4-Aminobenzoate <=> Diphosphate + Dihydropteroate (R03067, EC 2.5.1.15). Catalysed by dihydropteroate synthase: folP.
11. Dihydropteroate => Dihydrofolate. ATP + Dihydropteroate + L-Glutamate <=> ADP + Orthophosphate + Dihydrofolate (R02237, EC 6.3.2.12, 6.3.2.17). Catalysed by dihydrofolate synthase / folylpolyglutamate synthase: D0B88_14735.
12. Dihydrofolate <=> Tetrahydrofolate. Tetrahydrofolate + NAD+ <=> Dihydrofolate + NADH + H+ (R00936, EC 1.5.1.3). Catalysed by dihydrofolate reductase: D0B88_02085. Alternatively: Tetrahydrofolate + NADP+ <=> Dihydrofolate + NADPH + H+ (R00939, EC 1.5.1.3). Catalysed by dihydrofolate reductase: D0B88_02085.

PreQ1 biosynthesis, GTP => 7-Aminomethyl-7-deazaguanine (module M00988, complete in this genome):
1. GTP => Formamidopyrimidine nucleoside triphosphate. Reaction R00428 (folE), as in step 1 of module M00126.
2. Formamidopyrimidine nucleoside triphosphate => 2,5-Diaminopyrimidine nucleoside triphosphate. Reaction R05046 (folE), as in step 2 of module M00126.
3. 2,5-Diaminopyrimidine nucleoside triphosphate => 2,5-Diamino-6-(5'-triphosphoryl-3',4'-trihydroxy-2'-oxopentyl)-amino-4-oxopyrimidine. Reaction R05048 (folE), as in step 3 of module M00126.
4. 2,5-Diamino-6-(5'-triphosphoryl-3',4'-trihydroxy-2'-oxopentyl)-amino-4-oxopyrimidine => 7,8-Dihydroneopterin 3'-triphosphate. Reaction R04639 (folE), as in step 4 of module M00126.
5. 7,8-Dihydroneopterin 3'-triphosphate => 6-Carboxy-5,6,7,8-tetrahydropterin. 7,8-Dihydroneopterin 3'-triphosphate + H2O <=> 6-Carboxy-5,6,7,8-tetrahydropterin + Acetaldehyde + Triphosphate (R09959, EC 4.1.2.50). Catalysed by 6-pyruvoyltetrahydropterin/6-carboxytetrahydropterin synthase: D0B88_15120.
6. 6-Carboxy-5,6,7,8-tetrahydropterin => 7-Carboxy-7-carbaguanine. 6-Carboxy-5,6,7,8-tetrahydropterin <=> 7-Carboxy-7-carbaguanine + Ammonia (R10002, EC 4.3.99.3). Catalysed by 7-carboxy-7-deazaguanine synthase: queE (D0B88_09095).
7. 7-Carboxy-7-carbaguanine => 7-Cyano-7-carbaguanine. 2 ATP + Ammonia + 7-Carboxy-7-carbaguanine <=> 2 AMP + 2 Diphosphate + 7-Cyano-7-carbaguanine (R09978, EC 6.3.4.20). Catalysed by 7-cyano-7-deazaguanine synthase: queC (D0B88_09100).
8. 7-Cyano-7-carbaguanine => 7-Aminomethyl-7-carbaguanine. 7-Aminomethyl-7-carbaguanine + 2 NADP+ <=> 7-Cyano-7-carbaguanine + 2 NADPH + 2 H+ (R07605, EC 1.7.1.13). Catalysed by 7-cyano-7-deazaguanine reductase: queF (D0B88_10420).

Molybdenum cofactor biosynthesis, GTP => molybdenum cofactor (module M00880, complete in this genome):
1. GTP => (8S)-3',8-Cyclo-7,8-dihydroguanosine 5'-triphosphate. GTP + S-Adenosyl-L-methionine + Reduced acceptor <=> (8S)-3',8-Cyclo-7,8-dihydroguanosine 5'-triphosphate + 5'-Deoxyadenosine + L-Methionine + Acceptor (R09394, EC 4.1.99.22). Catalysed by GTP 3',8-cyclase: moaA (D0B88_05605).
2. (8S)-3',8-Cyclo-7,8-dihydroguanosine 5'-triphosphate => Precursor Z. (8S)-3',8-Cyclo-7,8-dihydroguanosine 5'-triphosphate + H2O <=> Precursor Z + Diphosphate (R11372, EC 4.6.1.17). Catalysed by cyclic pyranopterin monophosphate synthase: moaC (D0B88_15330).
3. Precursor Z => Molybdopterin. Precursor Z + 2 Thiocarboxy-[sulfur-carrier protein] <=> Molybdopterin + 2 Sulfur-carrier protein (R09395, EC 2.8.1.12). Catalysed by molybdopterin synthase catalytic subunit: moaE (D0B88_15320).
4. Molybdopterin => Adenylated molybdopterin. ATP + Molybdopterin <=> Diphosphate + Adenylated molybdopterin (R09726, EC 2.7.7.75). Catalysed by molybdopterin adenylyltransferase: moaB (D0B88_05600).
5. Adenylated molybdopterin => Molybdoenzyme molybdenum cofactor. Adenylated molybdopterin + Molybdate <=> Molybdoenzyme molybdenum cofactor + AMP + H2O (R09735, EC 2.10.1.1). Catalysed by molybdopterin molybdotransferase: D0B88_14595.

Further reactions:
* GTP => 2,5-Diamino-6-(5-phospho-D-ribosylamino)pyrimidin-4(3H)-one. GTP + 4 H2O <=> Formate + 2,5-Diamino-6-(5-phospho-D-ribosylamino)pyrimidin-4(3H)-one + 2 Orthophosphate (R00425, EC 3.5.4.25). Catalysed by GTP cyclohydrolase II: ribA (D0B88_17195), ribA (D0B88_15135); 3,4-dihydroxy 2-butanone 4-phosphate synthase / GTP cyclohydrolase II: D0B88_17220.
* 7,8-Dihydroneopterin 3'-triphosphate => 6-Pyruvoyltetrahydropterin. 7,8-Dihydroneopterin 3'-triphosphate <=> 6-Pyruvoyltetrahydropterin + Triphosphate (R04286, EC 4.2.3.12). Catalysed by 6-pyruvoyltetrahydropterin/6-carboxytetrahydropterin synthase: D0B88_15120.
* 7,8-Dihydroneopterin => 7,8-Dihydroxanthopterin. 7,8-Dihydroneopterin + Oxygen <=> 7,8-Dihydroxanthopterin + Formate + Glycolaldehyde (R11037, EC 1.13.11.81). Catalysed by 7,8-dihydroneopterin aldolase/epimerase/oxygenase: folB.
* 7,8-Dihydroneopterin <=> 7,8-Dihydromonapterin (R11073, EC 5.1.99.8). Catalysed by 7,8-dihydroneopterin aldolase/epimerase/oxygenase: folB.
* Dihydrofolate <=> Folate. Dihydrofolate + NAD+ <=> Folate + NADH + H+ (R02235, EC 1.5.1.3). Catalysed by dihydrofolate reductase: D0B88_02085.
* Folate => Tetrahydrofolate. Tetrahydrofolate + 2 NAD+ <=> Folate + 2 NADH + 2 H+ (R00937, EC 1.5.1.3). Catalysed by dihydrofolate reductase: D0B88_02085.
* Tetrahydrofolate <=> THF-L-glutamate. ATP + Tetrahydrofolate + L-Glutamate <=> ADP + Orthophosphate + THF-L-glutamate (R00942, EC 6.3.2.17). Catalysed by dihydrofolate synthase / folylpolyglutamate synthase: D0B88_14735.
* Folate => Tetrahydrofolate. Tetrahydrofolate + 2 NADP+ <=> Folate + 2 NADPH + 2 H+ (R00940, EC 1.5.1.3). Catalysed by dihydrofolate reductase: D0B88_02085.
* Dihydrofolate <=> Folate. Dihydrofolate + NADP+ <=> Folate + NADPH + H+ (R02236, EC 1.5.1.3). Catalysed by dihydrofolate reductase: D0B88_02085.
* 4a-Hydroxytetrahydrobiopterin => Dihydrobiopterin. 4a-Hydroxytetrahydrobiopterin <=> Dihydrobiopterin + H2O (R04734, EC 4.2.1.96). Catalysed by 4a-hydroxytetrahydrobiopterin dehydratase: D0B88_07085.
* 7,8-Dihydrobiopterin => Tetrahydrobiopterin. Tetrahydrobiopterin + NADP+ <=> 7,8-Dihydrobiopterin + NADPH + H+ (R11765, EC 1.5.1.3, 1.5.1.33). Catalysed by dihydrofolate reductase: D0B88_02085; pteridine reductase: D0B88_19070.
* Molybdoenzyme molybdenum cofactor => Guanylyl molybdenum cofactor. Molybdoenzyme molybdenum cofactor + GTP <=> Guanylyl molybdenum cofactor + Diphosphate (R11581, EC 2.7.7.77). Catalysed by molybdenum cofactor guanylyltransferase: mobA (D0B88_09955).
* Molybdoenzyme molybdenum cofactor => Cytidylyl molybdenum cofactor. Molybdoenzyme molybdenum cofactor + CTP <=> Cytidylyl molybdenum cofactor + Diphosphate (R11582, EC 2.7.7.76). Catalysed by molybdenum cofactor cytidylyltransferase: D0B88_00105.
* Chorismate => 4-Amino-4-deoxychorismate. Chorismate + L-Glutamine <=> 4-Amino-4-deoxychorismate + L-Glutamate (R01716, EC 2.6.1.85). Catalysed by para-aminobenzoate synthetase component I: pabB (D0B88_13240).
* 4-Amino-4-deoxychorismate => 4-Aminobenzoate. 4-Amino-4-deoxychorismate <=> 4-Aminobenzoate + Pyruvate (R05553, EC 4.1.3.38). Catalysed by 4-amino-4-deoxychorismate lyase: D0B88_12325.
* Biopterin => Tetrahydrobiopterin. Tetrahydrobiopterin + 2 NADP+ <=> Biopterin + 2 NADPH + 2 H+ (R01812, EC 1.5.1.33). Catalysed by pteridine reductase: D0B88_19070.
* Biopterin => 7,8-Dihydrobiopterin. 7,8-Dihydrobiopterin + NADP+ <=> Biopterin + NADPH + H+ (R12644, EC 1.5.1.33). Catalysed by pteridine reductase: D0B88_19070.
* THF-polyglutamate <=> THF-polyglutamate. ATP + THF-polyglutamate(n) + L-Glutamate <=> ADP + Orthophosphate + THF-polyglutamate(n+1) (R04241, EC 6.3.2.17). Catalysed by dihydrofolate synthase / folylpolyglutamate synthase: D0B88_14735.

Modules complete in this genome:
* Tetrahydrofolate biosynthesis, GTP => THF (M00126)
* Molybdenum cofactor biosynthesis, GTP => molybdenum cofactor (M00880)
* PreQ1 biosynthesis, GTP => 7-Aminomethyl-7-deazaguanine (M00988)
